model (coltonlloyd/OptAux): Cell Envelope Biosynthesis
Organism: Escherichia coli str. K-12 substr. MG1655
134 reactions and 53 genes.

1. 3-oxoacyl-[acyl-carrier-protein] reductase (n-C4:0) (3OAR40), EC 1.1.1.100
   Acetoacetyl-ACP + NADPH + H+ <-> (3R)-3-Hydroxyacyl-[acyl-carrier protein] + NADP+  (cytosol)
   Genes: fabG [b1093]

2. 3-hydroxyacyl-[acyl-carrier-protein] dehydratase (n-C4:0) (3HAD40), EC 4.2.1.58
   (3R)-3-Hydroxyacyl-[acyl-carrier protein] -> But-2-enoyl-[acyl-carrier protein] + H2O  (cytosol)
   Genes: fabA [b0954] or fabZ [b0180]

3. Enoyl-[acyl-carrier-protein] reductase (NADH) (n-C4:0) (EAR40x), EC 2.3.1.-
   But-2-enoyl-[acyl-carrier protein] + NADH + H+ -> Butyryl-ACP (n-C4:0ACP) + NAD+  (cytosol)
   Genes: fabI [b1288]

4. 3-oxoacyl-[acyl-carrier-protein] synthase (n-C6:0) (3OAS60), EC 2.3.1.86
   Butyryl-ACP (n-C4:0ACP) + Malonyl-[acyl-carrier protein] + H+ -> 3-Oxohexanoyl-[acyl-carrier protein] + Acyl carrier protein + CO2  (cytosol)
   Genes: fabF [b1095] or fabB [b2323]

5. 3-oxoacyl-[acyl-carrier-protein] reductase (n-C6:0) (3OAR60), EC 1.1.1.100, 2.3.1.-, 2.3.1.85
   NADPH + H+ + 3-Oxohexanoyl-[acyl-carrier protein] <-> (R)-3-Hydroxyhexanoyl-[acyl-carrier protein] + NADP+  (cytosol)
   Genes: fabG [b1093]

6. 3-hydroxyacyl-[acyl-carrier-protein] dehydratase (n-C6:0) (3HAD60), EC 2.3.1.-, 2.3.1.85, 2.3.1.86
   (R)-3-Hydroxyhexanoyl-[acyl-carrier protein] -> Trans-Hex-2-enoyl-[acyl-carrier protein] + H2O  (cytosol)
   Genes: fabA [b0954] or fabZ [b0180]

7. Enoyl-[acyl-carrier-protein] reductase (NADH) (n-C6:0) (EAR60x), EC 2.3.1.-
   Trans-Hex-2-enoyl-[acyl-carrier protein] + NADH + H+ -> Hexanoyl-ACP (n-C6:0ACP) + NAD+  (cytosol)
   Genes: fabI [b1288]

8. 3-oxoacyl-[acyl-carrier-protein] synthase (n-C8:0) (3OAS80), EC 2.3.1.86
   Hexanoyl-ACP (n-C6:0ACP) + Malonyl-[acyl-carrier protein] + H+ -> 3-Oxooctanoyl-[acyl-carrier protein] + Acyl carrier protein + CO2  (cytosol)
   Genes: fabB [b2323] or fabF [b1095]

9. 3-oxoacyl-[acyl-carrier-protein] reductase (n-C8:0) (3OAR80), EC 1.1.1.100, 2.3.1.-, 2.3.1.85
   3-Oxooctanoyl-[acyl-carrier protein] + NADPH + H+ <-> NADP+ + (R)-3-Hydroxyoctanoyl-[acyl-carrier protein]  (cytosol)
   Genes: fabG [b1093]

10. 3-hydroxyacyl-[acyl-carrier-protein] dehydratase (n-C8:0) (3HAD80), EC 2.3.1.-, 2.3.1.85, 2.3.1.86
   (R)-3-Hydroxyoctanoyl-[acyl-carrier protein] -> H2O + Trans-Oct-2-enoyl-[acyl-carrier protein]  (cytosol)
   Genes: fabA [b0954] or fabZ [b0180]

11. Enoyl-[acyl-carrier-protein] reductase (NADH) (n-C8:0) (EAR80x), EC 2.3.1.-
   Trans-Oct-2-enoyl-[acyl-carrier protein] + NADH + H+ -> Octanoyl-ACP (n-C8:0ACP) + NAD+  (cytosol)
   Genes: fabI [b1288]

12. 3-oxoacyl-[acyl-carrier-protein] synthase (n-C10:0) (3OAS100), EC 2.3.1.86
   Malonyl-[acyl-carrier protein] + Octanoyl-ACP (n-C8:0ACP) + H+ -> 3-Oxodecanoyl-[acyl-carrier protein] + Acyl carrier protein + CO2  (cytosol)
   Genes: fabB [b2323] or fabF [b1095]

13. 3-oxoacyl-[acyl-carrier-protein] reductase (n-C10:0) (3OAR100), EC 1.1.1.100, 2.3.1.-, 2.3.1.85
   NADPH + H+ + 3-Oxodecanoyl-[acyl-carrier protein] <-> NADP+ + (R)-3-Hydroxydecanoyl-[acyl-carrier protein]  (cytosol)
   Genes: fabG [b1093]

14. 3-hydroxyacyl-[acyl-carrier-protein] dehydratase (n-C10:0) (3HAD100), EC 2.3.1.-, 2.3.1.85, 2.3.1.86
   (R)-3-Hydroxydecanoyl-[acyl-carrier protein] -> Trans-Dec-2-enoyl-[acyl-carrier protein] + H2O  (cytosol)
   Genes: fabA [b0954] or fabZ [b0180]

15. Enoyl-[acyl-carrier-protein] reductase (NADH) (n-C10:0) (EAR100x), EC 2.3.1.-
   Trans-Dec-2-enoyl-[acyl-carrier protein] + NADH + H+ -> Decanoyl-ACP (n-C10:0ACP) + NAD+  (cytosol)
   Genes: fabI [b1288]

16. 3-oxoacyl-[acyl-carrier-protein] synthase (n-C12:0) (3OAS120), EC 2.3.1.86
   Decanoyl-ACP (n-C10:0ACP) + Malonyl-[acyl-carrier protein] + H+ -> Acyl carrier protein + 3-Oxododecanoyl-[acyl-carrier protein] + CO2  (cytosol)
   Genes: fabF [b1095] or fabB [b2323]

17. 3-oxoacyl-[acyl-carrier-protein] reductase (n-C12:0) (3OAR120), EC 1.1.1.100, 2.3.1.-, 2.3.1.85
   NADPH + H+ + 3-Oxododecanoyl-[acyl-carrier protein] <-> NADP+ + (R)-3-Hydroxydodecanoyl-[acyl-carrier protein]  (cytosol)
   Genes: fabG [b1093]

18. 3-hydroxyacyl-[acyl-carrier-protein] dehydratase (n-C12:0) (3HAD120), EC 2.3.1.-, 2.3.1.85, 2.3.1.86
   (R)-3-Hydroxydodecanoyl-[acyl-carrier protein] -> H2O + Trans-Dodec-2-enoyl-[acyl-carrier protein]  (cytosol)
   Genes: fabZ [b0180] or fabA [b0954]

19. Enoyl-[acyl-carrier-protein] reductase (NADH) (n-C12:0) (EAR120x), EC 2.3.1.-
   Trans-Dodec-2-enoyl-[acyl-carrier protein] + NADH + H+ -> NAD+ + Dodecanoyl-ACP (n-C12:0ACP)  (cytosol)
   Genes: fabI [b1288]

20. 3-oxoacyl-[acyl-carrier-protein] synthase (n-C14:0) (3OAS140), EC 2.3.1.86
   Malonyl-[acyl-carrier protein] + H+ + Dodecanoyl-ACP (n-C12:0ACP) -> Acyl carrier protein + CO2 + 3-Oxotetradecanoyl-[acyl-carrier protein]  (cytosol)
   Genes: fabB [b2323] or fabF [b1095]

21. 3-oxoacyl-[acyl-carrier-protein] reductase (n-C14:0) (3OAR140), EC 1.1.1.100, 2.3.1.-, 2.3.1.85
   NADPH + H+ + 3-Oxotetradecanoyl-[acyl-carrier protein] <-> NADP+ + (R)-3-Hydroxytetradecanoyl-[acyl-carrier protein]  (cytosol)
   Genes: fabG [b1093]

22. 3-hydroxyacyl-[acyl-carrier-protein] dehydratase (n-C14:0) (3HAD140), EC 2.3.1.-, 2.3.1.85, 2.3.1.86
   (R)-3-Hydroxytetradecanoyl-[acyl-carrier protein] -> H2O + Trans-Tetradec-2-enoyl-[acyl-carrier protein]  (cytosol)
   Genes: fabA [b0954] or fabZ [b0180]

23. Enoyl-[acyl-carrier-protein] reductase (NADH) (n-C14:0) (EAR140x), EC 2.3.1.-
   NADH + Trans-Tetradec-2-enoyl-[acyl-carrier protein] + H+ -> Myristoyl-ACP (n-C14:0ACP) + NAD+  (cytosol)
   Genes: fabI [b1288]

24. 3-oxoacyl-[acyl-carrier-protein] synthase (n-C16:0) (3OAS160), EC 2.3.1.86
   Malonyl-[acyl-carrier protein] + H+ + Myristoyl-ACP (n-C14:0ACP) -> Acyl carrier protein + 3-Oxohexadecanoyl-[acyl-carrier protein] + CO2  (cytosol)
   Genes: fabB [b2323] or fabF [b1095]

25. 3-oxoacyl-[acyl-carrier-protein] reductase (n-C16:0) (3OAR160), EC 1.1.1.100, 2.3.1.-, 2.3.1.85
   NADPH + H+ + 3-Oxohexadecanoyl-[acyl-carrier protein] <-> NADP+ + R-3-hydroxypalmitoyl-[acyl-carrier protein]  (cytosol)
   Genes: fabG [b1093]

26. 3-hydroxyacyl-[acyl-carrier-protein] dehydratase (n-C16:0) (3HAD160), EC 2.3.1.-, 2.3.1.85, 2.3.1.86
   R-3-hydroxypalmitoyl-[acyl-carrier protein] -> H2O + Trans-Hexadec-2-enoyl-[acyl-carrier protein]  (cytosol)
   Genes: fabA [b0954] or fabZ [b0180]

27. Enoyl-[acyl-carrier-protein] reductase (NADH) (n-C16:0) (EAR160x), EC 1.3.1.9
   NADH + H+ + Trans-Hexadec-2-enoyl-[acyl-carrier protein] -> Palmitoyl-ACP (n-C16:0ACP) + NAD+  (cytosol)
   Genes: fabI [b1288]

28. 3-oxoacyl-[acyl-carrier-protein] synthase (n-C18:0) (3OAS180), EC 2.3.1.41
   Malonyl-[acyl-carrier protein] + H+ + Palmitoyl-ACP (n-C16:0ACP) -> 3-Oxooctadecanoyl-[acyl-carrier protein] + Acyl carrier protein + CO2  (cytosol)
   Genes: fabF [b1095] or fabB [b2323]

29. 3-oxoacyl-[acyl-carrier-protein] reductase (n-C18:0) (3OAR180), EC 1.1.1.100
   3-Oxooctadecanoyl-[acyl-carrier protein] + NADPH + H+ <-> (R)-3-Hydroxyoctadecanoyl-[acyl-carrier protein] + NADP+  (cytosol)
   Genes: fabG [b1093]

30. 3-hydroxyacyl-[acyl-carrier-protein] dehydratase (n-C18:0) (3HAD180), EC 2.3.1.-, 4.2.1.-, 4.2.1.61
   (R)-3-Hydroxyoctadecanoyl-[acyl-carrier protein] -> Trans-octadec-2-enoyl-[acyl-carrier protein] + H2O  (cytosol)
   Genes: fabA [b0954] or fabZ [b0180]

31. Enoyl-[acyl-carrier-protein] reductase (NADH) (n-C18:0) (EAR180x), EC 1.3.1.9
   Trans-octadec-2-enoyl-[acyl-carrier protein] + NADH + H+ -> Octadecanoyl-ACP (n-C18:0ACP) + NAD+  (cytosol)
   Genes: fabI [b1288]

32. Enoyl-[acyl-carrier-protein] reductase (NADPH) (n-C18:0) (EAR180y), EC 1.3.1.10
   Trans-octadec-2-enoyl-[acyl-carrier protein] + NADPH + H+ -> Octadecanoyl-ACP (n-C18:0ACP) + NADP+  (cytosol)
   Genes: fabI [b1288]

33. Acyl-[acyl-carrier-protein] synthetase (n-C14:0) (AACPS1), EC 6.2.1.20
   ATP + Acyl carrier protein + Tetradecanoate (n-C14:0) -> Diphosphate + AMP + Myristoyl-ACP (n-C14:0ACP)  (cytosol)
   Genes: aas [b2836] and acpP [b1094]

34. Fatty-acyl-ACP hydrolase (FA140ACPHi), EC 3.1.2.14
   H2O + Myristoyl-ACP (n-C14:0ACP) -> Acyl carrier protein + H+ + Tetradecanoate (n-C14:0)  (cytosol)
   Genes: acpH [b0404]

35. Acyl-[acyl-carrier-protein] synthetase  (n-C14:1) (AACPS2), EC 6.2.1.20
   ATP + Acyl carrier protein + Tetradecenoate (n-C14:1) -> Cis-tetradec-7-enoyl-[acyl-carrier protein] (n-C14:1) + Diphosphate + AMP  (cytosol)
   Genes: aas [b2836] and acpP [b1094]

36. 3-oxoacyl-[acyl-carrier-protein] synthase (n-C16:1) (3OAS161), EC 2.3.1.41
   Cis-tetradec-7-enoyl-[acyl-carrier protein] (n-C14:1) + Malonyl-[acyl-carrier protein] + H+ -> Acyl carrier protein + 3-oxo-cis-palm-9-eoyl-[acyl-carrier protein] + CO2  (cytosol)
   Genes: fabB [b2323]

37. 3-oxoacyl-[acyl-carrier-protein] reductase (n-C16:1) (3OAR161), EC 1.1.1.100
   3-oxo-cis-palm-9-eoyl-[acyl-carrier protein] + NADPH + H+ -> (R)-3-hydroxy-cis-palm-9-eoyl-[acyl-carrier protein] + NADP+  (cytosol)
   Genes: fabG [b1093]

38. 3-hydroxyacyl-[acyl-carrier-protein] dehydratase (n-C16:1) (3HAD161), EC 4.2.1.61
   (R)-3-hydroxy-cis-palm-9-eoyl-[acyl-carrier protein] -> Trans-3-cis-9-palmitoleoyl-[acyl-carrier protein] + H2O  (cytosol)
   Genes: fabZ [b0180] or fabA [b0954]

39. Enoyl-[acyl-carrier-protein] reductase (NADH) (n-C16:1) (EAR161x), EC 1.3.1.9
   NADH + Trans-3-cis-9-palmitoleoyl-[acyl-carrier protein] + H+ -> NAD+ + Cis-hexadec-9-enoyl-[acyl-carrier protein] (n-C16:1)  (cytosol)
   Genes: fabI [b1288]

40. 3-oxoacyl-[acyl-carrier-protein] synthase (n-C18:1) (3OAS181), EC 2.3.1.179
   Malonyl-[acyl-carrier protein] + H+ + Cis-hexadec-9-enoyl-[acyl-carrier protein] (n-C16:1) -> 3-oxo-cis-vacc-11-enoyl-[acyl-carrier protein] + Acyl carrier protein + CO2  (cytosol)
   Genes: fabF [b1095]

41. 3-oxoacyl-[acyl-carrier-protein] reductase (n-C18:1) (3OAR181), EC 1.1.1.100
   3-oxo-cis-vacc-11-enoyl-[acyl-carrier protein] + NADPH + H+ -> (R)-3-hydroxy-cis-vacc-11-enoyl-[acyl-carrier protein] + NADP+  (cytosol)
   Genes: fabG [b1093]

42. 3-hydroxyacyl-[acyl-carrier-protein] dehydratase (n-C18:1) (3HAD181), EC 4.2.1.61
   (R)-3-hydroxy-cis-vacc-11-enoyl-[acyl-carrier protein] -> Trans-3-cis-11-vacceoyl-[acyl-carrier protein] + H2O  (cytosol)
   Genes: fabA [b0954] or fabZ [b0180]

43. Enoyl-[acyl-carrier-protein] reductase (NADH) (n-C18:1) (EAR181x), EC 1.3.1.9
   Trans-3-cis-11-vacceoyl-[acyl-carrier protein] + NADH + H+ -> Cis-octadec-11-enoyl-[acyl-carrier protein] (n-C18:1) + NAD+  (cytosol)
   Genes: fabI [b1288]

44. Enoyl-[acyl-carrier-protein] reductase (NADPH) (n-C18:1) (EAR181y), EC 1.3.1.10
   Trans-3-cis-11-vacceoyl-[acyl-carrier protein] + NADPH + H+ -> Cis-octadec-11-enoyl-[acyl-carrier protein] (n-C18:1) + NADP+  (cytosol)
   Genes: fabI [b1288]

45. Acyl-[acyl-carrier-protein] synthetase  (n-C16:0) (AACPS3), EC 6.2.1.20
   ATP + Acyl carrier protein + Hexadecanoate (n-C16:0) -> Diphosphate + AMP + Palmitoyl-ACP (n-C16:0ACP)  (cytosol)
   Genes: aas [b2836] and acpP [b1094]

46. Fatty-acyl-ACP hydrolase (FA160ACPHi), EC 3.1.2.14
   H2O + Palmitoyl-ACP (n-C16:0ACP) -> Acyl carrier protein + Hexadecanoate (n-C16:0) + H+  (cytosol)
   Genes: acpH [b0404]

47. Acyl-[acyl-carrier-protein] synthetase  (n-C16:1) (AACPS4)
   ATP + Acyl carrier protein + Hexadecenoate (n-C16:1) -> Diphosphate + AMP + Cis-hexadec-9-enoyl-[acyl-carrier protein] (n-C16:1)  (cytosol)
   Genes: aas [b2836] and acpP [b1094]

48. Fatty-acyl-ACP hydrolase (FA161ACPHi), EC 3.1.2.14
   H2O + Cis-hexadec-9-enoyl-[acyl-carrier protein] (n-C16:1) -> Hexadecenoate (n-C16:1) + Acyl carrier protein + H+  (cytosol)
   Genes: acpH [b0404]

49. Acyl-[acyl-carrier-protein] synthetase  (n-C18:1) (AACPS5)
   Octadecenoate (n-C18:1) + ATP + Acyl carrier protein -> Diphosphate + AMP + Cis-octadec-11-enoyl-[acyl-carrier protein] (n-C18:1)  (cytosol)
   Genes: aas [b2836] and acpP [b1094]

50. Acyl-[acyl-carrier-protein] synthetase  (n-C18:0) (AACPS6), EC 6.2.1.20
   ATP + Acyl carrier protein + Octadecanoate (n-C18:0) -> Diphosphate + AMP + Octadecanoyl-ACP (n-C18:0ACP)  (cytosol)
   Genes: aas [b2836] and acpP [b1094]

51. Acyl-[acyl-carrier-protein] synthetase  (n-C12:0) (AACPS7), EC 6.2.1.
   ATP + Dodecanoate (n-C12:0) + Acyl carrier protein -> Diphosphate + AMP + Dodecanoyl-ACP (n-C12:0ACP)  (cytosol)
   Genes: aas [b2836] and acpP [b1094]

52. Fatty-acyl-ACP hydrolase (FA120ACPHi), EC 3.1.2.21
   H2O + Dodecanoyl-ACP (n-C12:0ACP) -> Dodecanoate (n-C12:0) + Acyl carrier protein + H+  (cytosol)
   Genes: acpH [b0404]

53. Acyl-[acyl-carrier-protein] synthetase  (n-C10:0) (AACPS8), EC 6.2.1.20
   ATP + Acyl carrier protein + Decanoate (n-C10:0) -> Decanoyl-ACP (n-C10:0ACP) + Diphosphate + AMP  (cytosol)
   Genes: aas [b2836] and acpP [b1094]

54. Fatty-acyl-ACP hydrolase (FA100ACPHi), EC 3.1.2.21
   Decanoyl-ACP (n-C10:0ACP) + H2O -> Acyl carrier protein + H+ + Decanoate (n-C10:0)  (cytosol)
   Genes: acpH [b0404]

55. Acyl-[acyl-carrier-protein] synthetase  (n-C8:0) (AACPS9), EC 6.2.1.
   ATP + Acyl carrier protein + Octanoate (n-C8:0) -> Diphosphate + Octanoyl-ACP (n-C8:0ACP) + AMP  (cytosol)
   Genes: aas [b2836] and acpP [b1094]

56. Fatty-acyl-ACP hydrolase (FA80ACPHi), EC 3.1.2.21
   H2O + Octanoyl-ACP (n-C8:0ACP) -> Acyl carrier protein + H+ + Octanoate (n-C8:0)  (cytosol)
   Genes: acpH [b0404]

57. Enoyl-[acyl-carrier-protein] reductase (NADPH) (n-C16:1) (EAR161y), EC 1.3.1.10
   Trans-3-cis-9-palmitoleoyl-[acyl-carrier protein] + NADPH + H+ -> NADP+ + Cis-hexadec-9-enoyl-[acyl-carrier protein] (n-C16:1)  (cytosol)
   Genes: fabI [b1288]

58. Fatty-acyl-ACP hydrolase (FA141ACPHi), EC 3.1.2.14
   Cis-tetradec-7-enoyl-[acyl-carrier protein] (n-C14:1) + H2O -> Acyl carrier protein + H+ + Tetradecenoate (n-C14:1)  (cytosol)
   Genes: acpH [b0404]

59. Enoyl-[acyl-carrier-protein] reductase (NADPH) (n-C16:0) (EAR160y), EC 1.3.1.10
   H+ + Trans-Hexadec-2-enoyl-[acyl-carrier protein] + NADPH -> NADP+ + Palmitoyl-ACP (n-C16:0ACP)  (cytosol)
   Genes: fabI [b1288]

60. Enoyl-[acyl-carrier-protein] reductase (NADPH) (n-C14:0) (EAR140y), EC 2.3.1.86
   Trans-Tetradec-2-enoyl-[acyl-carrier protein] + NADPH + H+ -> NADP+ + Myristoyl-ACP (n-C14:0ACP)  (cytosol)
   Genes: fabI [b1288]

61. Enoyl-[acyl-carrier-protein] reductase (NADPH) (n-C12:0) (EAR120y), EC 2.3.1.86
   Trans-Dodec-2-enoyl-[acyl-carrier protein] + NADPH + H+ -> NADP+ + Dodecanoyl-ACP (n-C12:0ACP)  (cytosol)
   Genes: fabI [b1288]

62. Enoyl-[acyl-carrier-protein] reductase (NADPH) (n-C10:0) (EAR100y), EC 2.3.1.86
   Trans-Dec-2-enoyl-[acyl-carrier protein] + NADPH + H+ -> Decanoyl-ACP (n-C10:0ACP) + NADP+  (cytosol)
   Genes: fabI [b1288]

63. Trans-2-decenoyl-ACP isomerase (T2DECAI)
   Trans-Dec-2-enoyl-[acyl-carrier protein] <-> Cis-dec-3-enoyl-[acyl-carrier protein] (n-C10:1)  (cytosol)
   Genes: fabA [b0954]

64. 3-oxoacyl-[acyl-carrier-protein] synthase (n-C12:1) (3OAS121), EC 2.3.1.41
   Malonyl-[acyl-carrier protein] + H+ + Cis-dec-3-enoyl-[acyl-carrier protein] (n-C10:1) -> 3-oxo-cis-dodec-5-enoyl-[acyl-carrier protein] + Acyl carrier protein + CO2  (cytosol)
   Genes: fabB [b2323]

65. 3-oxoacyl-[acyl-carrier-protein] reductase (n-C12:1) (3OAR121), EC 1.1.1.100
   NADPH + H+ + 3-oxo-cis-dodec-5-enoyl-[acyl-carrier protein] -> (R)-3-hydroxy-cis-dodec-5-enoyl-[acyl-carrier protein] + NADP+  (cytosol)
   Genes: fabG [b1093]

66. 3-hydroxyacyl-[acyl-carrier-protein] dehydratase (n-C12:1) (3HAD121), EC 4.2.1.61
   (R)-3-hydroxy-cis-dodec-5-enoyl-[acyl-carrier protein] -> H2O + Trans-3-cis-5-dodecenoyl-[acyl-carrier protein]  (cytosol)
   Genes: fabZ [b0180] or fabA [b0954]

67. Enoyl-[acyl-carrier-protein] reductase (NADH) (n-C12:1) (EAR121x), EC 1.3.1.9
   NADH + Trans-3-cis-5-dodecenoyl-[acyl-carrier protein] + H+ -> Cis-dodec-5-enoyl-[acyl-carrier protein] (n-C12:1) + NAD+  (cytosol)
   Genes: fabI [b1288]

68. 3-oxoacyl-[acyl-carrier-protein] synthase (n-C14:1) (3OAS141), EC 2.3.1.41
   Malonyl-[acyl-carrier protein] + H+ + Cis-dodec-5-enoyl-[acyl-carrier protein] (n-C12:1) -> Acyl carrier protein + 3-oxo-cis-myristol-7-eoyl-[acyl-carrier protein] + CO2  (cytosol)
   Genes: fabB [b2323]

69. 3-oxoacyl-[acyl-carrier-protein] reductase (n-C14:1) (3OAR141), EC 1.1.1.100
   NADPH + H+ + 3-oxo-cis-myristol-7-eoyl-[acyl-carrier protein] -> NADP+ + (R)-3-hydroxy-cis-myristol-7-eoyl-[acyl-carrier protein]  (cytosol)
   Genes: fabG [b1093]

70. 3-hydroxyacyl-[acyl-carrier-protein] dehydratase (n-C14:1) (3HAD141), EC 4.2.1.61
   (R)-3-hydroxy-cis-myristol-7-eoyl-[acyl-carrier protein] -> H2O + Trans-3-cis-7-myristoleoyl-[acyl-carrier protein]  (cytosol)
   Genes: fabA [b0954] or fabZ [b0180]

71. Enoyl-[acyl-carrier-protein] reductase (NADH) (n-C14:1) (EAR141x), EC 1.3.1.9
   Trans-3-cis-7-myristoleoyl-[acyl-carrier protein] + NADH + H+ -> NAD+ + Cis-tetradec-7-enoyl-[acyl-carrier protein] (n-C14:1)  (cytosol)
   Genes: fabI [b1288]

72. Enoyl-[acyl-carrier-protein] reductase (NADPH) (n-C14:1) (EAR141y), EC 1.3.1.10
   Trans-3-cis-7-myristoleoyl-[acyl-carrier protein] + NADPH + H+ -> Cis-tetradec-7-enoyl-[acyl-carrier protein] (n-C14:1) + NADP+  (cytosol)
   Genes: fabI [b1288]

73. Enoyl-[acyl-carrier-protein] reductase (NADPH) (n-C12:1) (EAR121y), EC 1.3.1.10
   Trans-3-cis-5-dodecenoyl-[acyl-carrier protein] + NADPH + H+ -> NADP+ + Cis-dodec-5-enoyl-[acyl-carrier protein] (n-C12:1)  (cytosol)
   Genes: fabI [b1288]

74. Enoyl-[acyl-carrier-protein] reductase (NADPH) (n-C8:0) (EAR80y), EC 2.3.1.86
   NADPH + H+ + Trans-Oct-2-enoyl-[acyl-carrier protein] -> Octanoyl-ACP (n-C8:0ACP) + NADP+  (cytosol)
   Genes: fabI [b1288]

75. Enoyl-[acyl-carrier-protein] reductase (NADPH) (n-C6:0) (EAR60y), EC 2.3.1.86
   Trans-Hex-2-enoyl-[acyl-carrier protein] + NADPH + H+ -> NADP+ + Hexanoyl-ACP (n-C6:0ACP)  (cytosol)
   Genes: fabI [b1288]

76. Enoyl-[acyl-carrier-protein] reductase (NADPH) (n-C4:0) (EAR40y), EC 2.3.1.86
   But-2-enoyl-[acyl-carrier protein] + NADPH + H+ -> Butyryl-ACP (n-C4:0ACP) + NADP+  (cytosol)
   Genes: fabI [b1288]

77. D-alanine-D-alanine ligase (reversible) (ALAALAr), EC 6.3.2.4
   ATP + 2 D-Alanine <-> H+ + ADP + Phosphate + D-Alanyl-D-alanine  (cytosol)
   Genes: ddlA [b0381] or ddlB [b0092]

78. UDP-N-acetylmuramoyl-L-alanyl-D-glutamyl-meso-2,6-diaminopimeloyl-D-alanyl-D-alanine synthetase (UGMDDS), EC 6.3.2.10
   ATP + D-Alanyl-D-alanine + UDP-N-acetylmuramoyl-L-alanyl-D-gamma-glutamyl-meso-2,6-diaminopimelate -> H+ + ADP + UDP-N-acetylmuramoyl-L-alanyl-D-glutamyl-meso-2,6-diaminopimeloyl-D-alanyl-D-alanine + Phosphate  (cytosol)
   Genes: murF [b0086]

79. Phospho-N-acetylmuramoyl-pentapeptide-transferase (meso-2,6-diaminopimelate) (PAPPT3), EC 2.7.8.13
   UDP-N-acetylmuramoyl-L-alanyl-D-glutamyl-meso-2,6-diaminopimeloyl-D-alanyl-D-alanine + Undecaprenyl phosphate -> Undecaprenyl-diphospho-N-acetylmuramoyl-L-alanyl-D-glutamyl-meso-2,6-diaminopimeloyl-D-alanyl-D-alanine + UMP  (cytosol)
   Genes: mraY [b0087]

80. UDP-N-acetylglucosamine-N-acetylmuramyl-(pentapeptide)pyrophosphoryl-undecaprenol N-acetylglucosamine transferase (UAGPT3), EC 2.4.1.227
   UDP-N-acetyl-D-glucosamine + Undecaprenyl-diphospho-N-acetylmuramoyl-L-alanyl-D-glutamyl-meso-2,6-diaminopimeloyl-D-alanyl-D-alanine -> Undecaprenyl-diphospho-N-acetylmuramoyl-(N-acetylglucosamine)-L-ala-D-glu-meso-2,6-diaminopimeloyl-D-ala-D-ala + UDP + H+  (cytosol)
   Genes: murG [b0090]

81. Ethanolamine ammonia-lyase (ETHAAL), EC 4.3.1.7
   Ethanolamine -> Acetaldehyde + Ammonium  (cytosol)
   Genes: eutC [b2440] and eutB [b2441]

82. Fatty-acid-CoA ligase (decanoate transport via vectoral Co-A coupling) (FACOAL100t2pp)
   Decanoate (n-C10:0) [periplasm] + H+ [periplasm] + ATP [cytosol] + CoA [cytosol] -> Diphosphate [cytosol] + AMP [cytosol] + Decanoyl-CoA (n-C10:0CoA) [cytosol] + H+ [cytosol]
   Genes: fadD [b1805] or fadK [b1701]

83. Fatty-acid-CoA thioesterase (decanoate) (FACOAE100), EC 3.1.2.2
   H2O + Decanoyl-CoA (n-C10:0CoA) -> Decanoate (n-C10:0) + CoA + H+  (cytosol)
   Genes: tesB [b0452]

84. Fatty-acid-CoA ligase (dodecanoate transport via vectoral Co-A coupling) (FACOAL120t2pp)
   H+ [periplasm] + ATP [cytosol] + CoA [cytosol] + Dodecanoate (n-C12:0) [periplasm] -> Dodecanoyl-CoA (n-C12:0CoA) [cytosol] + Diphosphate [cytosol] + AMP [cytosol] + H+ [cytosol]
   Genes: fadK [b1701] or fadD [b1805]

85. Fatty-acid-CoA thioesterase (dodecanoate) (FACOAE120), EC 3.1.2.2
   Dodecanoyl-CoA (n-C12:0CoA) + H2O -> Dodecanoate (n-C12:0) + CoA + H+  (cytosol)
   Genes: tesB [b0452]

86. Fatty-acid-CoA ligase (tetradecanoate transport via vectoral Co-A coupling) (FACOAL140t2pp)
   ATP [cytosol] + H+ [periplasm] + Tetradecanoate (n-C14:0) [periplasm] + CoA [cytosol] -> Diphosphate [cytosol] + AMP [cytosol] + Tetradecanoyl-CoA (n-C14:0CoA) [cytosol] + H+ [cytosol]
   Genes: fadK [b1701] or fadD [b1805]

87. Fatty-acid-CoA thioesterase (tetradecanoate) (FACOAE140), EC 3.1.2.2
   H2O + Tetradecanoyl-CoA (n-C14:0CoA) -> CoA + H+ + Tetradecanoate (n-C14:0)  (cytosol)
   Genes: tesB [b0452]

88. Fatty-acid-CoA ligase (tetradecenoate transport via vectoral Co-A coupling) (FACOAL141t2pp)
   ATP [cytosol] + H+ [periplasm] + Tetradecenoate (n-C14:1) [periplasm] + CoA [cytosol] -> Diphosphate [cytosol] + AMP [cytosol] + Tetradecenoyl-CoA (n-C14:1CoA) [cytosol] + H+ [cytosol]
   Genes: fadK [b1701] or fadD [b1805]

89. Fatty-acid-CoA thioesterase (tetradecenoate) (FACOAE141)
   H2O + Tetradecenoyl-CoA (n-C14:1CoA) -> CoA + H+ + Tetradecenoate (n-C14:1)  (cytosol)
   Genes: tesB [b0452]

90. Fatty-acid-CoA ligase (hexadecanoate transport via vectoral Co-A coupling) (FACOAL160t2pp)
   H+ [periplasm] + ATP [cytosol] + Hexadecanoate (n-C16:0) [periplasm] + CoA [cytosol] -> Diphosphate [cytosol] + Palmitoyl-CoA (n-C16:0CoA) [cytosol] + AMP [cytosol] + H+ [cytosol]
   Genes: fadK [b1701] or fadD [b1805]

91. Fatty-acid-CoA thioesterase (hexadecanoate) (FACOAE160), EC 3.1.2.2, 3.1.2.22
   Palmitoyl-CoA (n-C16:0CoA) + H2O -> CoA + Hexadecanoate (n-C16:0) + H+  (cytosol)
   Genes: tesB [b0452]

92. Fatty-acid-CoA ligase (hexadecenoate transport via vectoral Co-A coupling) (FACOAL161t2pp)
   Hexadecenoate (n-C16:1) [periplasm] + ATP [cytosol] + H+ [periplasm] + CoA [cytosol] -> Hexadecenoyl-CoA (n-C16:1CoA) [cytosol] + Diphosphate [cytosol] + AMP [cytosol] + H+ [cytosol]
   Genes: fadD [b1805] or fadK [b1701]

93. Fatty-acid-CoA thioesterase (hexadecenoate) (FACOAE161)
   Hexadecenoyl-CoA (n-C16:1CoA) + H2O -> Hexadecenoate (n-C16:1) + CoA + H+  (cytosol)
   Genes: tesB [b0452]

94. Fatty-acid-CoA ligase (octadecanoate transport via vectoral Co-A coupling) (FACOAL180t2pp)
   Octadecanoate (n-C18:0) [periplasm] + ATP [cytosol] + H+ [periplasm] + CoA [cytosol] -> Diphosphate [cytosol] + Stearoyl-CoA (n-C18:0CoA) [cytosol] + AMP [cytosol] + H+ [cytosol]
   Genes: fadK [b1701] or fadD [b1805]

95. Fatty-acid-CoA thioesterase (octadecanoate) (FACOAE180), EC 3.1.2.2
   Stearoyl-CoA (n-C18:0CoA) + H2O -> CoA + H+ + Octadecanoate (n-C18:0)  (cytosol)
   Genes: tesB [b0452]

96. Fatty-acid-CoA ligase (octadecenoate transport via vectoral Co-A coupling) (FACOAL181t2pp)
   H+ [periplasm] + ATP [cytosol] + Octadecenoate (n-C18:1) [periplasm] + CoA [cytosol] -> Octadecenoyl-CoA (n-C18:1CoA) [cytosol] + Diphosphate [cytosol] + AMP [cytosol] + H+ [cytosol]
   Genes: fadD [b1805] or fadK [b1701]

97. Fatty-acid-CoA thioesterase (octadecenoate) (FACOAE181)
   H2O + Octadecenoyl-CoA (n-C18:1CoA) -> Octadecenoate (n-C18:1) + CoA + H+  (cytosol)
   Genes: tesB [b0452]

98. Fatty-acid-CoA ligase (hexanoate transport via vectoral Co-A coupling) (FACOAL60t2pp)
   Hexanoate (n-C6:0) [periplasm] + H+ [periplasm] + ATP [cytosol] + CoA [cytosol] -> Diphosphate [cytosol] + AMP [cytosol] + Hexanoyl-CoA (n-C6:0CoA) [cytosol] + H+ [cytosol]
   Genes: fadD [b1805] or fadK [b1701]

99. Fatty-acid-CoA thioesterase (hexanoate) (FACOAE60)
   H2O + Hexanoyl-CoA (n-C6:0CoA) -> Hexanoate (n-C6:0) + CoA + H+  (cytosol)
   Genes: tesB [b0452]

100. Fatty-acid-CoA ligase (octanoate transport via vectoral Co-A coupling) (FACOAL80t2pp)
   H+ [periplasm] + ATP [cytosol] + Octanoate (n-C8:0) [periplasm] + CoA [cytosol] -> Diphosphate [cytosol] + AMP [cytosol] + Octanoyl-CoA (n-C8:0CoA) [cytosol] + H+ [cytosol]
   Genes: fadD [b1805] or fadK [b1701]

101. Fatty-acid-CoA thioesterase (octanoate) (FACOAE80)
   H2O + Octanoyl-CoA (n-C8:0CoA) -> CoA + H+ + Octanoate (n-C8:0)  (cytosol)
   Genes: tesB [b0452]

102. Glucosamine-1-phosphate N-acetyltransferase (G1PACT), EC 2.3.1.157, 2.3.1.4
   D-Glucosamine 1-phosphate + Acetyl-CoA -> CoA + H+ + N-Acetyl-D-glucosamine 1-phosphate  (cytosol)
   Genes: glmU [b3730]

103. UDP-N-acetylglucosamine diphosphorylase (UAGDP), EC 2.7.7.23
   UTP + H+ + N-Acetyl-D-glucosamine 1-phosphate -> UDP-N-acetyl-D-glucosamine + Diphosphate  (cytosol)
   Genes: glmU [b3730]

104. UDP-N-acetylglucosamine:undecaprenylphosphate N-acetylglucosamine -1-phosphate transferase (ACGAMT)
   UDP-N-acetyl-D-glucosamine + Undecaprenyl phosphate -> UMP + Undecaprenyl diphospho N-acetyl-glucosamine  (cytosol)
   Genes: wecA [b3784]

105. UDP-N-acetyl-D-mannosaminuronic acid transferase (ACMAMUT), EC 2.4.1.180
   UDP-N-acetyl-D-mannosaminouronate + Undecaprenyl diphospho N-acetyl-glucosamine -> UDP + Undecaprenyl-diphospho-N-acetylglucosamine-N-acetylmannosaminuronate + H+  (cytosol)
   Genes: rffM [b3794]

106. DTDP-N-4-acetamido-4,6-dideoxy-D-galactose transferase (AADDGT), EC 2.4.1.325
   DTDP-4-acetamido-4,6-dideoxy-D-galactose + Undecaprenyl-diphospho-N-acetylglucosamine-N-acetylmannosaminuronate -> DTDP + Undecaprenyl-diphospho N-acetylglucosamine-N-acetylmannosaminuronate-N-acetamido-4,6-dideoxy-D-galactose + H+  (cytosol)
   Genes: wecF [b4481]

107. UDP-N-acetylglucosamine 2-epimerase (UAG2E), EC 5.1.3.14
   UDP-N-acetyl-D-glucosamine <-> UDP-N-acetyl-D-mannosamine  (cytosol)
   Genes: wecB [b3786]

108. UDP-N-acetyl-D-mannosamine oxidoreductase (UACMAMO), EC 1.1.1.336
   H2O + UDP-N-acetyl-D-mannosamine + 2 NAD+ -> UDP-N-acetyl-D-mannosaminouronate + 3 H+ + 2 NADH  (cytosol)
   Genes: wecC [b3787]

109. UDP-N-acetylglucosamine 1-carboxyvinyltransferase (UAGCVT), EC 2.5.1.7
   Phosphoenolpyruvate + UDP-N-acetyl-D-glucosamine -> UDP-N-acetyl-3-O-(1-carboxyvinyl)-D-glucosamine + Phosphate  (cytosol)
   Genes: murA [b3189]

110. UDP-N-acetylenolpyruvoylglucosamine reductase (UAPGR), EC 1.3.1.98
   UDP-N-acetyl-3-O-(1-carboxyvinyl)-D-glucosamine + NADPH + H+ -> UDP-N-acetylmuramate + NADP+  (cytosol)
   Genes: murB [b3972]

111. UDP-N-acetylmuramoyl-L-alanine synthetase (UAMAS), EC 6.3.2.8
   ATP + UDP-N-acetylmuramate + L-Alanine -> H+ + ADP + Phosphate + UDP-N-acetylmuramoyl-L-alanine  (cytosol)
   Genes: murC [b0091]

112. UDP-N-acetylmuramoyl-L-alanyl-D-glutamate synthetase (UAMAGS), EC 6.3.2.9
   D-Glutamate + ATP + UDP-N-acetylmuramoyl-L-alanine -> H+ + ADP + Phosphate + UDP-N-acetylmuramoyl-L-alanyl-D-glutamate  (cytosol)
   Genes: murD [b0088]

113. UDP-N-acetylmuramoyl-L-alanyl-D-glutamyl-meso-2,6-diaminopimelate synthetase (UAAGDS), EC 6.3.2.13
   ATP + Meso-2,6-Diaminoheptanedioate + UDP-N-acetylmuramoyl-L-alanyl-D-glutamate -> H+ + ADP + Phosphate + UDP-N-acetylmuramoyl-L-alanyl-D-gamma-glutamyl-meso-2,6-diaminopimelate  (cytosol)
   Genes: murE [b0085]

114. Glucose-1-phosphate thymidylyltransferase (G1PTT), EC 2.7.7.24
   DTTP + H+ + D-Glucose 1-phosphate -> DTDPglucose + Diphosphate  (cytosol)
   Genes: rfbA [b2039] or rffH [b3789]

115. DTDPglucose 4,6-dehydratase (TDPGDH), EC 4.2.1.46
   DTDPglucose -> H2O + DTDP-4-dehydro-6-deoxy-D-glucose  (cytosol)
   Genes: rffG [b3788] or rfbB [b2041]

116. DTDP-4-amino-4,6-dideoxy-D-glucose transaminase (TDPAGTA), EC 2.6.1.59
   L-Glutamate + DTDP-4-dehydro-6-deoxy-D-glucose -> 2-Oxoglutarate + DTDP-4-amino-4,6-dideoxy-D-galactose  (cytosol)
   Genes: wecE [b3791]

117. DTDP-4-amino-4,6-dideoxy-D-glucose acetyltransferase (TDPADGAT), EC 2.3.1.210
   DTDP-4-amino-4,6-dideoxy-D-galactose + Acetyl-CoA -> DTDP-4-acetamido-4,6-dideoxy-D-galactose + CoA + H+  (cytosol)
   Genes: rffC [b3790]

118. DTDP-4-dehydrorhamnose 3,5-epimerase (TDPDRE), EC 5.1.3.13
   DTDP-4-dehydro-6-deoxy-D-glucose -> DTDP-4-dehydro-6-deoxy-L-mannose  (cytosol)
   Genes: rfbC [b2038]

119. DTDP-4-dehydrorhamnose reductase (TDPDRR), EC 1.1.1.133
   DTDP-4-dehydro-6-deoxy-L-mannose + NADPH + H+ -> DTDP-L-rhamnose + NADP+  (cytosol)
   Genes: rfbD [b2040]

120. UTP-glucose-1-phosphate uridylyltransferase (irreversible) (GALUi), EC 2.7.7.64, 2.7.7.9
   UTP + H+ + D-Glucose 1-phosphate -> Diphosphate + UDPglucose  (cytosol)
   Genes: galU [b1236]

121. UDPglucose 6-dehydrogenase (UDPGD), EC 1.1.1.22
   H2O + 2 NAD+ + UDPglucose -> UDP-D-glucuronate + 3 H+ + 2 NADH  (cytosol)
   Genes: ugd [b2028]

122. Glutamine-fructose-6-phosphate transaminase (GF6PTA), EC 2.6.1.16
   D-Fructose 6-phosphate + L-Glutamine -> L-Glutamate + D-Glucosamine 6-phosphate  (cytosol)
   Genes: glmS [b3729]

123. Phosphoglucosamine mutase (PGAMT), EC 5.4.2.10
   D-Glucosamine 1-phosphate <-> D-Glucosamine 6-phosphate  (cytosol)
   Genes: glmM [b3176]

124. Glutamate racemase (GLUR), EC 5.1.1.3
   D-Glutamate <-> L-Glutamate  (cytosol)
   Genes: murI [b3967]

125. Myo-inositol 1-phosphatase (MI1PP), EC 3.1.3.25
   1D-myo-Inositol 1-phosphate + H2O -> Phosphate + Myo-Inositol  (cytosol)
   Genes: suhB [b2533]

126. Undecaprenyl-diphosphatase (UDCPDP)
   Undecaprenyl diphosphate + H2O -> Phosphate + H+ + Undecaprenyl phosphate  (cytosol)
   Genes: ybjG [b0841] or pgpB [b1278] or bacA [b3057]

127. Undecaprenyl-diphosphatase (periplasm) (UDCPDPpp)
   H2O + Undecaprenyl diphosphate -> Phosphate + Undecaprenyl phosphate + H+  (periplasm)
   Genes: pgpB [b1278] or bacA [b3057] or ybjG [b0841]

128. UDPgalactopyranose mutase (UDPGALM), EC 5.4.99.9
   UDPgalactose -> UDP-D-galacto-1,4-furanose  (cytosol)
   Genes: glf [b2036]

129. GDP-4-dehydro-6-deoxy-D-mannose epimerase (GDMANE), EC 5
   GDP-4-dehydro-6-deoxy-D-mannose -> GDP-4-oxo-L-fucose  (cytosol)
   Genes: fcl [b2052]

130. GDP-4-oxo-L-fucose reductase (GOFUCR), EC 1.1.1.271
   NADPH + H+ + GDP-4-oxo-L-fucose -> GDP-L-fucose + NADP+  (cytosol)
   Genes: fcl [b2052]

131. GDP-mannose mannosyl hydrolase (GDPMNH)
   GDP-D-mannose + H2O -> GDP + H+ + D-Mannose  (cytosol)
   Genes: gmm [b2051]

132. GDP-mannose phyrophosphatase (GDPMNP), EC 3.6.1.-, 3.6.1.21
   GDP-D-mannose + H2O -> GMP + D-Mannose 1-phosphate + 2 H+  (cytosol)
   Genes: nudK [b2467]

133. Mannose-1-phosphate guanylyltransferase (GDP) (MAN1PT2), EC 2.7.7.22
   D-Mannose 1-phosphate + GDP + H+ -> Phosphate + GDP-D-mannose  (cytosol)
   Genes: cpsB [b2049]

134. GDP-D-mannose dehydratase (GMAND), EC 4.2.1.47
   GDP-D-mannose -> H2O + GDP-4-dehydro-6-deoxy-D-mannose  (cytosol)
   Genes: gmd [b2053]